Urea cycle in Escherichia coli KTE115
Subsystem of AGORA2 Escherichia coli KTE115, a genome-scale metabolic model of Escherichia coli KTE115, version 2.01. It holds 9 reactions and 20 genes.

reaction | equation | compartment | EC | gene rule | PMID
N-acetylglutamate synthase | Acetyl-CoA + L-glutamate => N-acetyl-L-glutamate(2-) + CoA + H+ | cytosol | 2.3.1.1 | 1182707.3.3026_1.peg | -
Acetylornithine deacetylase, reversible | N(2)-acetyl-L-ornithine + H2O <=> Acetate + Ornithine | cytosol | 3.5.1.14, 3.5.1.16 | 1182707.3.1380_14.peg or 1182707.3.1894_10.peg or 1182707.3.2852_14.peg or 1182707.3.3638_8.peg | -
Glycine Amidinotransferase, Cytosolic | L-arginine + Glycine <=> guanidinoacetic acid + Ornithine | cytosol | 2.1.4.1 | A1Y1_RS00950 or A1Y1_RS03235 or A1Y1_RS10895 or A1Y1_RS19565 | -
ornithine carbamoyltransferase | Carbamoyl phosphate + Ornithine <=> L-citrulline + H+ + phosphate | cytosol | 2.1.3.3 | 1182707.3.4611_21.peg | -
Ornithine Decarboxylase | H+ + Ornithine => CO2 + Putrescine | cytosol | 4.1.1.17 | (A1Y1_RS08630 or WP_001366598.1 or A1Y1_RS20520 or WP_001550799.1) or (WP_001120720.1 or A1Y1_RS09175) | -
Spermidine Synthase | S-Adenosylmethioninamine + Putrescine => 5-Methylthioadenosine + H+ + Spermidine | cytosol | 2.5.1.16 | A1Y1_RS00405 or WP_001596519.1 | -
N-acetyl-g-glutamyl-phosphate reductase | 2-acetamido-5-oxopentanoate + NADP+ + phosphate <=> N-acetyl-L-gamma-glutamyl phosphate(3-) + H+ + NADPH | cytosol | 1.2.1.38 | 1182707.3.4302_5.peg | -
L-Glutamate 5-Semialdehyde Dehydratase (Spontaneous) | L-Glutamate 5-semialdehyde => 1-Pyrroline-5-carboxylate + H2O + H+ | cytosol | - | - | -
L-Glutamine:Pyruvate Aminotransferase | L-glutamine + Pyruvate => 2-oxoglutaramate + L-alanine | cytosol | 2.6.1.15 | WP_001551026.1 | -